Leaf220 (apachecolab/GEM-Generation-Pipeline): Energy metabolism
Organism: an organism or community that the file does not name
20 reactions and 14 genes.

reaction | equation | compartment | EC | gene rule | PMID
Cytochrome oxidase bd (ubiquinol-8: 2 protons) | 2 H+ [cytosol] + 0.5 O_2 [cytosol] + Ubiquinol-8 [cytosol] -> H_2O [cytosol] + 2 H+ [extracellular space] + Ubiquinone-8 [cytosol] | several | - | WP_055835285.1 | -
Menauinol oxidase  72 protons | 4 H+ [cytosol] + Menaquinol 7 [cytosol] + 0.5 O_2 [cytosol] -> H_2O [cytosol] + 4 H+ [extracellular space] + Menaquinone 7 [cytosol] | several | - | WP_082447930.1 | -
FMNH2-dependent monooxygenase | Reduced FMN + Isethionic acid + O_2 -> FMN C17H19N4O9P + Glycolaldehyde + H_2O + H+ + Sulfite | cytosol | 1.14.14.5 | WP_055839109.1 or WP_055842613.1 | -
FMNH2-dependent monooxygenase (methanesulfonate) | Reduced FMN + Methanesulfonate + O_2 -> Formaldehyde + FMN C17H19N4O9P + H_2O + H+ + Sulfite | cytosol | 1.14.14.34, 1.14.14.5 | WP_055839109.1 | -
FMNH2-dependent monooxygenase (ethanesulfonate) | Ethanesulfonate + Reduced FMN + O_2 -> Acetaldehyde + FMN C17H19N4O9P + H_2O + H+ + Sulfite | cytosol | - | WP_055839109.1 | -
FMNH2-dependent monooxygenase (butanesulfonate) | Butanesulfonate + Reduced FMN + O_2 -> Butanal + FMN C17H19N4O9P + H_2O + H+ + Sulfite | cytosol | 1.14.14.5 | WP_055839109.1 | -
FMNH2 dependent monooxygenase  pentanesulfonate | Reduced FMN + O_2 + Pentanesulfonate -> FMN C17H19N4O9P + H_2O + H+ + Pentanal + Sulfite | cytosol | - | WP_055839109.1 | -
FMNH2-dependent monooxygenase (sulfoacetate) | Reduced FMN + O_2 + Sulfoacetate -> FMN C17H19N4O9P + Glyoxylate + H_2O + H+ + Sulfite | cytosol | - | WP_055839109.1 | -
Hydrogenase (ubiquinone-8: 2 protons) (periplasm) | Hydrogen [cytosol] + 2 H+ [cytosol] + Ubiquinone-8 [cytosol] -> 2 H+ [periplasm] + Ubiquinol-8 [cytosol] | several | - | WP_055841322.1 | -
Hydrogenase (menaquinone8: 2 protons) (periplasm) | Hydrogen [cytosol] + 2 H+ [cytosol] + Menaquinone 8 [cytosol] -> 2 H+ [periplasm] + Menaquinol 8 [cytosol] | several | - | WP_055841322.1 | -
Hydrogenase (Demethylmenaquinone-8: 2 protons) (periplasm) | 2-Demethylmenaquinone 8 [cytosol] + Hydrogen [cytosol] + 2 H+ [cytosol] -> 2-Demethylmenaquinol 8 [cytosol] + 2 H+ [periplasm] | several | 1.18.99.1 | WP_055841322.1 | -
NADH dehydrogenase (menaquinone-8 & 0 protons) | H+ + Menaquinone 8 + Nicotinamide adenine dinucleotide - reduced -> Menaquinol 8 + Nicotinamide adenine dinucleotide | cytosol | - | WP_055833190.1 or WP_055839056.1 | -
NADH dehydrogenase (ubiquinone-8 ) | H+ + Nicotinamide adenine dinucleotide - reduced + Ubiquinone-8 -> Nicotinamide adenine dinucleotide + Ubiquinol-8 | cytosol | - | WP_055833166.1 or WP_055835843.1 or WP_082448369.1 | -
NADH dehydrogenase (ubiquinone-8 & 3.5 protons) | 4.5 H+ [cytosol] + Nicotinamide adenine dinucleotide - reduced [cytosol] + Ubiquinone-8 [cytosol] -> 3.5 H+ [extracellular space] + Nicotinamide adenine dinucleotide [cytosol] + Ubiquinol-8 [cytosol] | several | 1.6.5.3 | WP_055837632.1 | -
NADH dehydrogenase (demethylmenaquinone-8 & 0 protons) | 2-Demethylmenaquinone 8 + H+ + Nicotinamide adenine dinucleotide - reduced -> 2-Demethylmenaquinol 8 + Nicotinamide adenine dinucleotide | cytosol | - | WP_055833190.1 | -
NADPH Quinone Reductase (Ubiquinone-8) | H+ + Nicotinamide adenine dinucleotide phosphate - reduced + Ubiquinone-8 -> Nicotinamide adenine dinucleotide phosphate + Ubiquinol-8 | cytosol | - | WP_055834529.1 or WP_055835843.1 | -
NADPH Quinone Reductase (Menaquinone-8) | H+ + Menaquinone 8 + Nicotinamide adenine dinucleotide phosphate - reduced -> Menaquinol 8 + Nicotinamide adenine dinucleotide phosphate | cytosol | - | WP_055839056.1 | -
Nitrite Reductase (NADH) | 5 H+ + 3 Nicotinamide adenine dinucleotide - reduced + Nitrite -> 2 H_2O + 3 Nicotinamide adenine dinucleotide + Ammonium | cytosol | 1.7.1.15, 1.7.1.4 | WP_055833260.1 or (WP_055833258.1 and WP_055833260.1) | -
Nitrite Reductase (NADPH) | 5 H+ + 3 Nicotinamide adenine dinucleotide phosphate - reduced + Nitrite -> 2 H_2O + 3 Nicotinamide adenine dinucleotide phosphate + Ammonium | cytosol | 1.7.1.4 | WP_055833260.1 | -
Nitrite reductase (NADPH) | 4 H+ + 3 Nicotinamide adenine dinucleotide phosphate - reduced + Nitrite -> H_2O + 3 Nicotinamide adenine dinucleotide phosphate + Ammonium hydroxide | cytosol | 1.7.1.4 | WP_055833260.1 | -

Genes: WP_055835285.1, WP_082447930.1, WP_055839109.1, WP_055842613.1, WP_055841322.1, WP_055833190.1, WP_055839056.1, WP_055833166.1, WP_055835843.1, WP_082448369.1, WP_055837632.1, WP_055834529.1, WP_055833260.1, WP_055833258.1